One subsystem of ecModel (SysBioChalmers/EnzymeConstrained_humanModels), a genome-scale metabolic model of Homo sapiens: 98 reactions and 40 genes.

- 1-pyrroline-5-carboxylate [mitochondria] + 2 H2O [mitochondria] + NAD+ [mitochondria] + 2.3148e-05 prot_P30038 [extracellular] → glutamate [mitochondria] + H+ [mitochondria] + NADH [mitochondria]. (No1), encoded by ALDH4A1.
- glutamate + H2O + NAD+ → pmet_HMR_3802_REV in the mitochondria. (reversible) (arm), encoded by GLUD1 or GLUD2.
- 3.3467e-06 prot_P00367 [extracellular] + pmet_HMR_3802_REV [mitochondria] → AKG [mitochondria] + 2 H+ [mitochondria] + NADH [mitochondria] + NH3 [mitochondria]. (reversible) (No1), encoded by GLUD1.
- AKG + 2 H+ + NADH + NH3 → pmet_HMR_3802 in the mitochondria. (arm), encoded by GLUD1 or GLUD2.
- pmet_HMR_3802 [mitochondria] + 2.1368e-06 prot_P00367 [extracellular] → glutamate [mitochondria] + H2O [mitochondria] + NAD+ [mitochondria]. (No1), encoded by GLUD1.
- glutamate + H2O + NADP+ → pmet_HMR_3804_REV in the mitochondria. (reversible) (arm), encoded by GLUD1 or GLUD2.
- 6.9514e-07 prot_P00367 [extracellular] + pmet_HMR_3804_REV [mitochondria] → AKG [mitochondria] + 2 H+ [mitochondria] + NADPH [mitochondria] + NH3 [mitochondria]. (reversible) (No1), encoded by GLUD1.
- AKG + 2 H+ + NADPH + NH3 → pmet_HMR_3804 in the mitochondria. (arm), encoded by GLUD1 or GLUD2.
- 7.1685e-07 prot_P00367 [extracellular] + pmet_HMR_3804 [mitochondria] → glutamate [mitochondria] + H2O [mitochondria] + NADP+ [mitochondria]. (No1), encoded by GLUD1.
- glutamate [mitochondria] + OAA [mitochondria] + 6.3131e-07 prot_P00505 [extracellular] → AKG [mitochondria] + aspartate [mitochondria]. (reversible) (No1), encoded by GOT2.
- AKG [mitochondria] + aspartate [mitochondria] + 6.3131e-07 prot_P00505 [extracellular] → glutamate [mitochondria] + OAA [mitochondria]. (No1), encoded by GOT2.
- glutamate [mitochondria] + pyruvate [mitochondria] + 3.215e-05 prot_Q8TD30 [extracellular] → AKG [mitochondria] + alanine [mitochondria]. (reversible) (No1), encoded by GPT2.
- 3-sulfinoalanine [mitochondria] + AKG [mitochondria] + H+ [mitochondria] + 6.3131e-07 prot_P00505 [extracellular] → 3-sulfinylpyruvic acid [mitochondria] + glutamate [mitochondria]. (No1), encoded by GOT2.
- glutamate [mitochondria] + succinate semialdehyde [mitochondria] + 9.5238e-06 prot_P80404 [extracellular] → 4-aminobutyrate [mitochondria] + AKG [mitochondria]. (reversible) (No1), encoded by ABAT.
- 4-aminobutyrate [mitochondria] + AKG [mitochondria] + 9.5238e-06 prot_P80404 [extracellular] → glutamate [mitochondria] + succinate semialdehyde [mitochondria]. (No1), encoded by ABAT.
- H+ + NADH + succinate semialdehyde → NAD+ + 4-Hydroxy-Butyrate in the mitochondria. Formation of 4-Hydroxy-Butyrate (EC 2.3.1.9), no gene assigned.
- H2O [mitochondria] + NADP+ [mitochondria] + succinate semialdehyde [mitochondria] + 1.1804e-07 prot_P00338 [extracellular] → 2 H+ [mitochondria] + NADPH [mitochondria] + succinate [mitochondria]. (No1), encoded by LDHA.
- H2O + NAD+ + succinate semialdehyde → pmet_HMR_4285 in the mitochondria. (arm), encoded by ALDH5A1 or KIAA0319.
- pmet_HMR_4285 [mitochondria] + 4.0258e-06 prot_P51649 [extracellular] → 2 H+ [mitochondria] + NADH [mitochondria] + succinate [mitochondria]. (No1), encoded by ALDH5A1.
- pmet_HMR_4285 [mitochondria] + 4.0258e-06 prot_Q5VV43 [extracellular] → 2 H+ [mitochondria] + NADH [mitochondria] + succinate [mitochondria]. (No2), encoded by KIAA0319.
- AKG [mitochondria] + alanine [mitochondria] + 2.4719e-06 prot_Q8TD30 [extracellular] → glutamate [mitochondria] + pyruvate [mitochondria]. (No1), encoded by GPT2.
- glutamine + pyruvate → pmet_HMR_4197 in the mitochondria. (arm), encoded by AADAT or KYAT3.
- pmet_HMR_4197 [mitochondria] + 9.5785e-06 prot_Q8N5Z0 [extracellular] → 2-oxoglutaramate [mitochondria] + alanine [mitochondria]. (No1), encoded by AADAT.
- 2-oxoglutaramate [mitochondria] + H2O [mitochondria] + 1.5873e-05 prot_Q9NQR4 [extracellular] → AKG [mitochondria] + H+ [mitochondria] + NH3 [mitochondria]. (No1), encoded by NIT2.
- AKG + tyrosine → pmet_HMR_6780 in the mitochondria. (arm), encoded by GOT2 or TAT.
- 6.3131e-07 prot_P00505 [extracellular] + pmet_HMR_6780 [mitochondria] → 4-hydroxyphenylpyruvate [mitochondria] + glutamate [mitochondria]. (No1), encoded by GOT2.
- pmet_HMR_6780 [mitochondria] + 3.3467e-06 prot_P17735 [extracellular] → 4-hydroxyphenylpyruvate [mitochondria] + glutamate [mitochondria]. (No2), encoded by TAT.
- pmet_HMR_4197 [mitochondria] + 9.5785e-06 prot_Q6YP21 [extracellular] → 2-oxoglutaramate [mitochondria] + alanine [mitochondria]. (No2), encoded by KYAT3.
- acetyl-CoA [mitochondria] + aspartate [mitochondria] + 0.039124 prot_Q8N9F0 [extracellular] → CoA [mitochondria] + H+ [mitochondria] + N-acetyl-L-aspartate [mitochondria]. (No1), encoded by ASPNAT.
- 7.1685e-07 prot_P49448 [extracellular] + pmet_HMR_3804 [mitochondria] → glutamate [mitochondria] + H2O [mitochondria] + NADP+ [mitochondria]. (No2), encoded by GLUD2.
- 6.9514e-07 prot_P49448 [extracellular] + pmet_HMR_3804_REV [mitochondria] → AKG [mitochondria] + 2 H+ [mitochondria] + NADPH [mitochondria] + NH3 [mitochondria]. (reversible) (No2), encoded by GLUD2.
- pmet_HMR_3802 [mitochondria] + 2.1368e-06 prot_P49448 [extracellular] → glutamate [mitochondria] + H2O [mitochondria] + NAD+ [mitochondria]. (No2), encoded by GLUD2.
- 3.3467e-06 prot_P49448 [extracellular] + pmet_HMR_3802_REV [mitochondria] → AKG [mitochondria] + 2 H+ [mitochondria] + NADH [mitochondria] + NH3 [mitochondria]. (reversible) (No2), encoded by GLUD2.
- GSSG [mitochondria] + H+ [mitochondria] + NADPH [mitochondria] + 1.3228e-06 prot_P00390 [extracellular] → 2 GSH [mitochondria] + NADP+ [mitochondria]. (No1), encoded by GSR.
- 2 ATP [mitochondria] + CO2 [mitochondria] + H2O [mitochondria] + NH3 [mitochondria] + 4.8478e-05 prot_P31327 [extracellular] → 2 ADP [mitochondria] + carbamoyl-phosphate [mitochondria] + 2 H+ [mitochondria] + Pi [mitochondria]. (No1), encoded by CPS1.
- 2 ATP [mitochondria] + HCO3- [mitochondria] + NH3 [mitochondria] + 4.8478e-05 prot_P31327 [extracellular] → 2 ADP [mitochondria] + carbamoyl-phosphate [mitochondria] + H+ [mitochondria] + Pi [mitochondria]. (No1), encoded by CPS1.
- glutamine [mitochondria] + H2O [mitochondria] + 1.2626e-05 prot_O94925 [extracellular] → glutamate [mitochondria] + H+ [mitochondria] + NH3 [mitochondria]. (No1), encoded by GLS.
- GSSG [cytosol] + H+ [cytosol] + NADPH [cytosol] + 1.3228e-06 prot_P00390 [extracellular] → 2 GSH [cytosol] + NADP+ [cytosol]. (No1), encoded by GSR.
- 5-oxoproline + GSH → pmet_HMR_6972 in the cytosol. (arm), encoded by GGCT or GGACT.
- 1.5179e-05 prot_O75223 [extracellular] + pmet_HMR_6972 [cytosol] → gamma-glutamylglutathione [cytosol]. (No1), encoded by GGCT.
- gamma-glutamylglutathione → pmet_HMR_6972_REV in the cytosol. (reversible) (arm), encoded by GGCT or GGACT.
- 1.5179e-05 prot_O75223 [extracellular] + pmet_HMR_6972_REV [cytosol] → 5-oxoproline [cytosol] + GSH [cytosol]. (reversible) (No1), encoded by GGCT.
- (S)-2-aminobutanoate + 5-oxoproline → pmet_HMR_6971 in the cytosol. (arm), encoded by GGCT or GGACT.
- pmet_HMR_6971 [cytosol] + 1.5179e-05 prot_O75223 [extracellular] → gamma-L-glutamyl-L-alpha-aminobutyrate [cytosol]. (No1), encoded by GGCT.
- gamma-L-glutamyl-L-alpha-aminobutyrate → pmet_HMR_6971_REV in the cytosol. (reversible) (arm), encoded by GGCT or GGACT.
- 1.5179e-05 prot_O75223 [extracellular] + pmet_HMR_6971_REV [cytosol] → (S)-2-aminobutanoate [cytosol] + 5-oxoproline [cytosol]. (reversible) (No1), encoded by GGCT.
- (S)-2-aminobutanoate [cytosol] + AKG [cytosol] + 2.4719e-06 prot_P24298 [extracellular] → 2-oxobutyrate [cytosol] + glutamate [cytosol]. (No1), encoded by GPT.
- 2-oxobutyrate [cytosol] + glutamate [cytosol] + 2.4719e-06 prot_P24298 [extracellular] → (S)-2-aminobutanoate [cytosol] + AKG [cytosol]. (reversible) (No1), encoded by GPT.
- AKG + aspartate → pmet_HMR_3829 in the cytosol. (arm), encoded by GOT1 or GOT1L1.
- pmet_HMR_3829 [cytosol] + 8.6266e-07 prot_P17174 [extracellular] → glutamate [cytosol] + OAA [cytosol]. (No1), encoded by GOT1.
- ATP + glutamate + NH3 → pmet_HMR_3890 in the cytosol. (arm), encoded by GLUL or LGSN.
- pmet_HMR_3890 [cytosol] + 5.2709e-06 prot_P15104 [extracellular] → ADP [cytosol] + glutamine [cytosol] + Pi [cytosol]. (No1), encoded by GLUL.
- glutamine [cytosol] + H2O [cytosol] + 1.2626e-05 prot_Q9UI32 [extracellular] → glutamate [cytosol] + H+ [cytosol] + NH3 [cytosol]. (No1), encoded by GLS2.
- glutamate + H+ → pmet_HMR_4690 in the cytosol. (arm), encoded by GAD1 or GAD2.
- pmet_HMR_4690 [cytosol] + 3.6075e-05 prot_Q99259 [extracellular] → 4-aminobutyrate [cytosol] + CO2 [cytosol]. (No1), encoded by GAD1.
- pmet_HMR_4690 [cytosol] + 3.6075e-05 prot_Q05329 [extracellular] → 4-aminobutyrate [cytosol] + CO2 [cytosol]. (No2), encoded by GAD2.
- glutamate + OAA → pmet_HMR_3829_REV in the cytosol. (reversible) (arm), encoded by GOT1 or GOT1L1.
- 8.6266e-07 prot_P17174 [extracellular] + pmet_HMR_3829_REV [cytosol] → AKG [cytosol] + aspartate [cytosol]. (reversible) (No1), encoded by GOT1.
- AKG [cytosol] + alanine [cytosol] + 2.4719e-06 prot_P24298 [extracellular] → glutamate [cytosol] + pyruvate [cytosol]. (No1), encoded by GPT.
- glutamate [cytosol] + pyruvate [cytosol] + 3.215e-05 prot_P24298 [extracellular] → AKG [cytosol] + alanine [cytosol]. (reversible) (No1), encoded by GPT.
- alanine → D-alanine in the cytosol. (reversible), encoded by PLPBP.
- D-alanine → alanine in the cytosol. HMR_7642, encoded by PLPBP.
- glutamine [cytosol] + pyruvate [cytosol] + 9.5785e-06 prot_Q16773 [extracellular] → 2-oxoglutaramate [cytosol] + alanine [cytosol]. (No1), encoded by KYAT1.
- 2-oxoglutaramate [cytosol] + H2O [cytosol] + 1.5873e-05 prot_Q9NQR4 [extracellular] → AKG [cytosol] + H+ [cytosol] + NH3 [cytosol]. (No1), encoded by NIT2.
- aspartate [cytosol] + ATP [cytosol] + citrulline [cytosol] + 2.145e-05 prot_P00966 [extracellular] → AMP [cytosol] + argininosuccinate [cytosol] + H+ [cytosol] + PPi [cytosol]. (No1), encoded by ASS1.
- argininosuccinate → pmet_HMR_3813_REV in the cytosol. (reversible) (arm), encoded by ASL or CRCP.
- 8.4688e-05 prot_P04424 [extracellular] + pmet_HMR_3813_REV [cytosol] → arginine [cytosol] + fumarate [cytosol]. (reversible) (No1), encoded by ASL.
- arginine + fumarate → pmet_HMR_3813 in the cytosol. (arm), encoded by ASL or CRCP.
- pmet_HMR_3813 [cytosol] + 8.0515e-06 prot_P04424 [extracellular] → argininosuccinate [cytosol]. (No1), encoded by ASL.
- pmet_HMR_3813 [cytosol] + 8.0515e-06 prot_O75575 [extracellular] → argininosuccinate [cytosol]. (No2), encoded by CRCP.
- 8.4688e-05 prot_O75575 [extracellular] + pmet_HMR_3813_REV [cytosol] → arginine [cytosol] + fumarate [cytosol]. (reversible) (No2), encoded by CRCP.
- aspartate [cytosol] + 1.3603e-06 prot_P07954 [extracellular] → fumarate [cytosol] + H+ [cytosol] + NH3 [cytosol]. (No1), encoded by FH.
- aspartate [cytosol] + ATP [cytosol] + glutamine [cytosol] + H2O [cytosol] + 0.0001634 prot_P08243 [extracellular] → AMP [cytosol] + asparagine [cytosol] + glutamate [cytosol] + H+ [cytosol] + PPi [cytosol]. (No1), encoded by ASNS.
- asparagine + H2O → pmet_HMR_4172 in the cytosol. (arm), encoded by ASRGL1 or ASPG.
- 8.7078e-05 prot_Q7L266 [extracellular] + pmet_HMR_4172 [cytosol] → aspartate [cytosol] + H+ [cytosol] + NH3 [cytosol]. (No1), encoded by ASRGL1.
- 7.5075e-06 prot_Q86U10 [extracellular] + pmet_HMR_4172 [cytosol] → aspartate [cytosol] + H+ [cytosol] + NH3 [cytosol]. (No2), encoded by ASPG.
- acetate + asparagine → pmet_HMR_6969_REV in the cytosol. (reversible) (arm), encoded by ASPA or ACY3.
- 2.3946e-06 prot_P45381 [extracellular] + pmet_HMR_6969_REV [cytosol] → H2O [cytosol] + N-acetyl-L-asparagine [cytosol]. (reversible) (No1), encoded by ASPA.
- H2O + N-acetyl-L-asparagine → pmet_HMR_6969 in the cytosol. (arm), encoded by ASPA or ACY3.
- pmet_HMR_6969 [cytosol] + 2.3946e-06 prot_P45381 [extracellular] → acetate [cytosol] + asparagine [cytosol]. (No1), encoded by ASPA.
- pmet_HMR_6969 [cytosol] + 9.1676e-05 prot_Q96HD9 [extracellular] → acetate [cytosol] + asparagine [cytosol]. (No2), encoded by ACY3.
- 9.1676e-05 prot_Q96HD9 [extracellular] + pmet_HMR_6969_REV [cytosol] → H2O [cytosol] + N-acetyl-L-asparagine [cytosol]. (reversible) (No2), encoded by ACY3.
- 2.2474e-07 prot_Q8NHS2 [extracellular] + pmet_HMR_3829_REV [cytosol] → AKG [cytosol] + aspartate [cytosol]. (reversible) (No2), encoded by GOT1L1.
- pmet_HMR_3890 [cytosol] + 5.2709e-06 prot_Q5TDP6 [extracellular] → ADP [cytosol] + glutamine [cytosol] + Pi [cytosol]. (No2), encoded by LGSN.
- pmet_HMR_3829 [cytosol] + 2.2474e-07 prot_Q8NHS2 [extracellular] → glutamate [cytosol] + OAA [cytosol]. (No2), encoded by GOT1L1.
- 1.5179e-05 prot_Q9BVM4 [extracellular] + pmet_HMR_6971_REV [cytosol] → (S)-2-aminobutanoate [cytosol] + 5-oxoproline [cytosol]. (reversible) (No2), encoded by GGACT.
- pmet_HMR_6971 [cytosol] + 1.5179e-05 prot_Q9BVM4 [extracellular] → gamma-L-glutamyl-L-alpha-aminobutyrate [cytosol]. (No2), encoded by GGACT.
- 1.5179e-05 prot_Q9BVM4 [extracellular] + pmet_HMR_6972_REV [cytosol] → 5-oxoproline [cytosol] + GSH [cytosol]. (reversible) (No2), encoded by GGACT.
- 1.5179e-05 prot_Q9BVM4 [extracellular] + pmet_HMR_6972 [cytosol] → gamma-glutamylglutathione [cytosol]. (No2), encoded by GGACT.
- D-aspartate [peroxisome] + H2O [peroxisome] + O2 [peroxisome] + 4.3745e-07 prot_Q99489 [extracellular] → H+ [peroxisome] + H2O2 [peroxisome] + NH3 [peroxisome] + OAA [peroxisome]. (No1), encoded by DDO.
- H2O + N-acetyl-L-aspartate → pmet_HMR_8628 in the cytosol. (arm), encoded by ASPA or ACY3.
- 2.3946e-06 prot_P45381 [extracellular] + pmet_HMR_8628 [cytosol] → acetate [cytosol] + aspartate [cytosol]. (No1), encoded by ASPA.
- 9.1676e-05 prot_Q96HD9 [extracellular] + pmet_HMR_8628 [cytosol] → acetate [cytosol] + aspartate [cytosol]. (No2), encoded by ACY3.
- asparagine + H2O → pmet_HMR_3862 in the mitochondria. (arm), encoded by ASRGL1 or ASPG.
- pmet_HMR_3862 [mitochondria] + 8.7078e-05 prot_Q7L266 [extracellular] → aspartate [mitochondria] + H+ [mitochondria] + NH3 [mitochondria]. (No1), encoded by ASRGL1.
- pmet_HMR_3862 [mitochondria] + 7.5075e-06 prot_Q86U10 [extracellular] → aspartate [mitochondria] + H+ [mitochondria] + NH3 [mitochondria]. (No2), encoded by ASPG.
- CoA [mitochondria] + H+ [mitochondria] + N-acetyl-L-asparagine [mitochondria] + 7.2117e-05 prot_Q8N159 [extracellular] → acetyl-CoA [mitochondria] + asparagine [mitochondria]. (No1), encoded by NAGS.
- acetyl-CoA [mitochondria] + asparagine [mitochondria] + 7.2117e-05 prot_Q8N159 [extracellular] → CoA [mitochondria] + H+ [mitochondria] + N-acetyl-L-asparagine [mitochondria]. (reversible) (No1), encoded by NAGS.

Subsystem: Alanine, aspartate and glutamate metabolism